Pathway: Microbial metabolism in diverse environments - Glaesserella parasuis SH0165
KEGG pathway hap01120
Organism: Glaesserella parasuis SH0165 (Prokaryotes > Bacteria > other Gammaproteobacteria > Glaesserella)
Projected from a reference pathway through KEGG orthologs, so not all of it need apply to this organism.
Class: Pathway map

Pentose phosphate pathway (Pentose phosphate cycle) (module M00004, complete in this genome):
1. beta-D-Glucose 6-phosphate <=> D-Glucono-1,5-lactone 6-phosphate. beta-D-Glucose 6-phosphate + NADP+ <=> D-Glucono-1,5-lactone 6-phosphate + NADPH + H+ (R02736, EC 1.1.1.363, 1.1.1.49). Catalysed by glucose-6-phosphate 1-dehydrogenase: zwf (HAPS_0838). Alternatively: beta-D-Glucose 6-phosphate + NAD+ <=> D-Glucono-1,5-lactone 6-phosphate + NADH + H+ (R10907, EC 1.1.1.363). Catalysed by glucose-6-phosphate 1-dehydrogenase: zwf.
2. D-Glucono-1,5-lactone 6-phosphate <=> 6-Phospho-D-gluconate. D-Glucono-1,5-lactone 6-phosphate + H2O <=> 6-Phospho-D-gluconate (R02035, EC 3.1.1.31). Catalysed by 6-phosphogluconolactonase: devB (HAPS_0837).
3. 6-Phospho-D-gluconate <=> D-Ribulose 5-phosphate. 6-Phospho-D-gluconate + NADP+ <=> D-Ribulose 5-phosphate + CO2 + NADPH + H+ (R01528, EC 1.1.1.44). Catalysed by 6-phosphogluconate dehydrogenase: gnd (HAPS_0833). Alternatively: 6-Phospho-D-gluconate + NAD+ <=> D-Ribulose 5-phosphate + CO2 + NADH + H+ (R10221, EC 1.1.1.343). Catalysed by 6-phosphogluconate dehydrogenase: gnd.
4. D-Ribulose 5-phosphate <=> D-Xylulose 5-phosphate (R01529, EC 5.1.3.1). Catalysed by ribulose-phosphate 3-epimerase: rpe (HAPS_1800).
5. From the product of step 3: D-Ribulose 5-phosphate <=> D-Ribose 5-phosphate. D-Ribose 5-phosphate <=> D-Ribulose 5-phosphate (R01056, EC 5.3.1.6). Catalysed by ribose 5-phosphate isomerase A: rpiA (HAPS_1044).
6. D-Ribose 5-phosphate + D-Xylulose 5-phosphate <=> Sedoheptulose 7-phosphate + D-Glyceraldehyde 3-phosphate. Sedoheptulose 7-phosphate + D-Glyceraldehyde 3-phosphate <=> D-Ribose 5-phosphate + D-Xylulose 5-phosphate (R01641, EC 2.2.1.1). Catalysed by transketolase: tktA (HAPS_0975).
7. Sedoheptulose 7-phosphate + D-Glyceraldehyde 3-phosphate <=> D-Erythrose 4-phosphate + D-Fructose 6-phosphate (R08575, EC 2.2.1.2). Catalysed by transaldolase: talB (HAPS_1036).
8. D-Erythrose 4-phosphate + D-Xylulose 5-phosphate <=> D-Fructose 6-phosphate + D-Glyceraldehyde 3-phosphate. D-Fructose 6-phosphate + D-Glyceraldehyde 3-phosphate <=> D-Erythrose 4-phosphate + D-Xylulose 5-phosphate (R01067, EC 2.2.1.1). Catalysed by transketolase: tktA.
9. D-Fructose 6-phosphate <=> alpha-D-Glucose 6-phosphate. alpha-D-Glucose 6-phosphate <=> D-Fructose 6-phosphate (R13199, EC 5.3.1.9). Catalysed by glucose-6-phosphate isomerase: pgi (HAPS_1175).
10. alpha-D-Glucose 6-phosphate <=> beta-D-Glucose 6-phosphate (R02739, EC 5.1.3.15, 5.3.1.9). Catalysed by glucose-6-phosphate 1-epimerase: yeaD (HAPS_0796); glucose-6-phosphate isomerase: pgi.

Phosphate acetyltransferase-acetate kinase pathway, acetyl-CoA => acetate (module M00579, complete in this genome):
1. Acetyl-CoA <=> Acetyl phosphate. Acetyl-CoA + Orthophosphate <=> CoA + Acetyl phosphate (R00230, EC 2.3.1.8). Catalysed by phosphate acetyltransferase: pta (HAPS_0393).
2. Acetyl phosphate <=> Acetate. ATP + Acetate <=> ADP + Acetyl phosphate (R00315, EC 2.7.2.1). Catalysed by acetate kinase: ackA (HAPS_0392).

CAM (Crassulacean acid metabolism), dark (module M00168, complete in this genome):
1. Phosphoenolpyruvate + CO2 <=> Oxaloacetate. Orthophosphate + Oxaloacetate <=> H2O + Phosphoenolpyruvate + CO2 (R00345, EC 4.1.1.31). Catalysed by phosphoenolpyruvate carboxylase: ppc (HAPS_0357).
2. Oxaloacetate <=> (S)-Malate. (S)-Malate + NAD+ <=> Oxaloacetate + NADH + H+ (R00342, EC 1.1.1.37). Catalysed by malate dehydrogenase: mdh (HAPS_0981).

Reductive pentose phosphate cycle (Calvin cycle) (module M00165, partly present):
1. CO2 + D-Ribulose 1,5-bisphosphate <=> 3-Phospho-D-glycerate. Reaction R00024. No gene is listed for this step.
2. 3-Phospho-D-glycerate <=> 3-Phospho-D-glyceroyl phosphate. ATP + 3-Phospho-D-glycerate <=> ADP + 3-Phospho-D-glyceroyl phosphate (R01512, EC 2.7.2.3). Catalysed by phosphoglycerate kinase: pgk (HAPS_2131).
3. 3-Phospho-D-glyceroyl phosphate <=> D-Glyceraldehyde 3-phosphate. D-Glyceraldehyde 3-phosphate + Orthophosphate + NAD+ <=> 3-Phospho-D-glyceroyl phosphate + NADH + H+ (R01061, EC 1.2.1.12). Catalysed by glyceraldehyde 3-phosphate dehydrogenase (phosphorylating): gapA (HAPS_0001).
4. D-Glyceraldehyde 3-phosphate <=> Glycerone phosphate (R01015, EC 5.3.1.1). Catalysed by triosephosphate isomerase (TIM): tpiA (HAPS_1747).
5. D-Glyceraldehyde 3-phosphate + Glycerone phosphate <=> D-Fructose 1,6-bisphosphate. D-Fructose 1,6-bisphosphate <=> Glycerone phosphate + D-Glyceraldehyde 3-phosphate (R01068, EC 4.1.2.13). Catalysed by fructose-bisphosphate aldolase, class II: fba (HAPS_2132).
6. D-Fructose 1,6-bisphosphate <=> D-Fructose 6-phosphate. D-Fructose 1,6-bisphosphate + H2O <=> D-Fructose 6-phosphate + Orthophosphate (R00762, EC 3.1.3.11). Catalysed by fructose-1,6-bisphosphatase II: glpX (HAPS_0273); fructose-1,6-bisphosphatase I: fbp (HAPS_1200).
7. D-Fructose 6-phosphate + D-Glyceraldehyde 3-phosphate <=> D-Erythrose 4-phosphate + D-Xylulose 5-phosphate. Reaction R01067 (tktA), as in step 8 of module M00004.
8. D-Erythrose 4-phosphate + Glycerone phosphate <=> Sedoheptulose 1,7-bisphosphate. Sedoheptulose 1,7-bisphosphate <=> Glycerone phosphate + D-Erythrose 4-phosphate (R01829, EC 4.1.2.13). Catalysed by fructose-bisphosphate aldolase, class II: fba.
9. From the product of step 7: D-Erythrose 4-phosphate + D-Fructose 6-phosphate <=> Sedoheptulose 7-phosphate + D-Glyceraldehyde 3-phosphate. Reaction R08575 (talB), as in step 7 of module M00004.
10. From the product of step 8: Sedoheptulose 1,7-bisphosphate <=> Sedoheptulose 7-phosphate. Reaction R01845. No gene is listed for this step.
11. Sedoheptulose 7-phosphate + D-Glyceraldehyde 3-phosphate <=> D-Ribose 5-phosphate + D-Xylulose 5-phosphate. Reaction R01641 (tktA), as in step 6 of module M00004.
12. D-Ribose 5-phosphate <=> D-Ribulose 5-phosphate. Reaction R01056 (rpiA), as in step 5 of module M00004.
13. From the product of step 11: D-Xylulose 5-phosphate <=> D-Ribulose 5-phosphate. Reaction R01529 (rpe), as in step 4 of module M00004.
14. D-Ribulose 5-phosphate <=> D-Ribulose 1,5-bisphosphate. Reaction R01523. No gene is listed for this step.

Reductive citrate cycle (Arnon-Buchanan cycle) (module M00173, partly present):
1. Acetyl-CoA <=> Pyruvate. Reaction R01196 or R10866. No gene is listed for this step.
2. Pyruvate <=> Phosphoenolpyruvate. Reaction R00199 or R00206. No gene is listed for this step.
3. Phosphoenolpyruvate <=> Oxaloacetate. Reaction R00345 (ppc), as in step 1 of module M00168.
4. Oxaloacetate <=> (S)-Malate. Reaction R00342 (mdh), as in step 2 of module M00168.
5. (S)-Malate <=> Fumarate. (S)-Malate <=> Fumarate + H2O (R01082, EC 4.2.1.2). Catalysed by fumarate hydratase, class II: fumC (HAPS_1602).
6. Fumarate <=> Succinate. Quinone + Succinate <=> Hydroquinone + Fumarate (R02164, EC 1.3.5.1). Catalysed by succinate dehydrogenase flavoprotein subunit: frdA (HAPS_0005); succinate dehydrogenase iron-sulfur subunit: frdB (HAPS_0006); succinate dehydrogenase subunit C: frdC (HAPS_0007); succinate dehydrogenase subunit D: frdD (HAPS_0008).
7. Succinate <=> Succinyl-CoA. ATP + Succinate + CoA <=> ADP + Orthophosphate + Succinyl-CoA (R00405, EC 6.2.1.5). Catalysed by succinyl-CoA synthetase alpha subunit: sucD (HAPS_0657); succinyl-CoA synthetase beta subunit: sucC (HAPS_0656).
8. Succinyl-CoA <=> 2-Oxoglutarate. Reaction R01197. No gene is listed for this step.
9. 2-Oxoglutarate <=> Isocitrate. Isocitrate + NADP+ <=> 2-Oxoglutarate + CO2 + NADPH + H+ (R00267, EC 1.1.1.42). Catalysed by isocitrate dehydrogenase: icd (HAPS_2276).
10. Isocitrate <=> cis-Aconitate. Isocitrate <=> cis-Aconitate + H2O (R01900, EC 4.2.1.3). Catalysed by aconitate hydratase 2 / 2-methylisocitrate dehydratase: acnB (HAPS_2277).
11. cis-Aconitate <=> Citrate. Citrate <=> cis-Aconitate + H2O (R01325, EC 4.2.1.3). Catalysed by aconitate hydratase 2 / 2-methylisocitrate dehydratase: acnB.
12. Citrate <=> (3S)-Citryl-CoA. Reaction R01322. No gene is listed for this step.
13. (3S)-Citryl-CoA <=> Oxaloacetate + Acetyl-CoA. Reaction R00354. No gene is listed for this step.

Formaldehyde assimilation, serine pathway (module M00346, partly present):
1. Glycine <=> L-Serine. 5,10-Methylenetetrahydrofolate + Glycine + H2O <=> Tetrahydrofolate + L-Serine (R00945, EC 2.1.2.1). Catalysed by glycine hydroxymethyltransferase: glyA (HAPS_0379).
2. L-Serine <=> Hydroxypyruvate. Reaction R00588. No gene is listed for this step.
3. Hydroxypyruvate <=> D-Glycerate. D-Glycerate + NAD+ <=> Hydroxypyruvate + NADH + H+ (R01388, EC 1.1.1.29). Catalysed by glycerate dehydrogenase: hprA (HAPS_0755).
4. D-Glycerate <=> 2-Phospho-D-glycerate. Reaction R08572. No gene is listed for this step.
5. 2-Phospho-D-glycerate <=> Phosphoenolpyruvate. 2-Phospho-D-glycerate <=> Phosphoenolpyruvate + H2O (R00658, EC 4.2.1.11). Catalysed by enolase 1/2/3: eno (HAPS_2235).
6. Phosphoenolpyruvate <=> Oxaloacetate. Reaction R00345 (ppc), as in step 1 of module M00168.
7. Oxaloacetate <=> (S)-Malate. Reaction R00342 (mdh), as in step 2 of module M00168.
8. (S)-Malate <=> L-Malyl-CoA. Reaction R01256. No gene is listed for this step.
9. L-Malyl-CoA <=> Glyoxylate. Reaction R00473. No gene is listed for this step.
10. Glyoxylate <=> Glycine. Reaction R00588. No gene is listed for this step.

Ascorbate degradation, ascorbate => D-xylulose-5P (module M00550, partly present):
1. Ascorbate <=> L-Ascorbate 6-phosphate. Protein N(pi)-phospho-L-histidine + Ascorbate <=> Protein histidine + L-Ascorbate 6-phosphate (R07671, EC 2.7.1.194). Catalysed by ascorbate PTS system EIIA or EIIAB component: ulaC (HAPS_1779); ascorbate PTS system EIIB component: ulaA (HAPS_1780).
2. L-Ascorbate 6-phosphate <=> 3-Dehydro-L-gulonate 6-phosphate. Reaction R07677. No gene is listed for this step.
3. 3-Dehydro-L-gulonate 6-phosphate <=> L-Xylulose 5-phosphate. 3-Dehydro-L-gulonate 6-phosphate + H+ <=> L-Xylulose 5-phosphate + CO2 (R07125, EC 4.1.1.85). Catalysed by 3-dehydro-L-gulonate-6-phosphate decarboxylase: ulaD (HAPS_1778).
4. L-Xylulose 5-phosphate <=> L-Ribulose 5-phosphate. L-Ribulose 5-phosphate <=> L-Xylulose 5-phosphate (R03244, EC 5.1.3.22). Catalysed by L-ribulose-5-phosphate 3-epimerase: sgbU (HAPS_1781).
5. L-Ribulose 5-phosphate <=> D-Xylulose 5-phosphate (R05850, EC 5.1.3.4). Catalysed by L-ribulose-5-phosphate 4-epimerase: sgbE (HAPS_1782).

Dissimilatory nitrate reduction, nitrate => ammonia (module M00530, partly present):
1. Nitrate => Nitrite. Nitrite + Acceptor + H2O <=> Nitrate + Reduced acceptor (R00798, EC 1.7.99.-). Catalysed by nitrate reductase (cytochrome): napA (HAPS_1794); nitrate reductase (cytochrome), electron transfer subunit: napB (HAPS_1791). Alternatively: 2 Ferrocytochrome + Nitrate <=> 2 Ferricytochrome + Nitrite + H2O (R03071, EC 1.9.6.1). Catalysed by nitrate reductase (cytochrome): napA.
2. Nitrite <=> Ammonia. Ammonia + 2 H2O + 6 Ferricytochrome c <=> Nitrite + 6 Ferrocytochrome c + 6 H+ (R05712, EC 1.7.2.2). Catalysed by nitrite reductase (cytochrome c-552): nrfA (HAPS_1088).

Further reactions:
Acetyl-CoA <=> Malonyl-CoA. ATP + Acetyl-CoA + HCO3- <=> ADP + Orthophosphate + Malonyl-CoA (R00742, EC 6.4.1.2). Catalysed by acetyl-CoA carboxylase, biotin carboxylase subunit: accC (HAPS_1285); acetyl-CoA carboxylase carboxyl transferase subunit alpha: accA (HAPS_2088); acetyl-CoA carboxylase carboxyl transferase subunit beta: accD (HAPS_0400); acetyl-CoA carboxylase biotin carboxyl carrier protein: accB (HAPS_1286).
3-Hydroxypropionyl-CoA <=> Propenoyl-CoA. 3-Hydroxypropionyl-CoA <=> Propenoyl-CoA + H2O (R03045, EC 4.2.1.17). Catalysed by 3-hydroxyacyl-CoA dehydrogenase / enoyl-CoA hydratase / 3-hydroxybutyryl-CoA epimerase: fadJ (HAPS_0676).
Crotonoyl-CoA <=> (S)-3-Hydroxybutanoyl-CoA. (S)-3-Hydroxybutanoyl-CoA <=> Crotonoyl-CoA + H2O (R03026, EC 4.2.1.17). Catalysed by 3-hydroxyacyl-CoA dehydrogenase / enoyl-CoA hydratase / 3-hydroxybutyryl-CoA epimerase: fadJ.
(S)-3-Hydroxybutanoyl-CoA <=> Acetoacetyl-CoA. (S)-3-Hydroxybutanoyl-CoA + NAD+ <=> Acetoacetyl-CoA + NADH + H+ (R01975, EC 1.1.1.35). Catalysed by 3-hydroxyacyl-CoA dehydrogenase / enoyl-CoA hydratase / 3-hydroxybutyryl-CoA epimerase: fadJ.
Acetoacetyl-CoA <=> Acetyl-CoA. 2 Acetyl-CoA <=> CoA + Acetoacetyl-CoA (R00238, EC 2.3.1.16). Catalysed by acetyl-CoA acyltransferase: fadI (HAPS_0677).
Oxaloacetate + Acetyl-CoA <=> Citrate. Citrate + CoA <=> Acetyl-CoA + H2O + Oxaloacetate (R00351, EC 2.3.3.1). Catalysed by citrate synthase: gltA (HAPS_2278).
Isocitrate <=> Oxalosuccinate. Isocitrate + NADP+ <=> Oxalosuccinate + NADPH + H+ (R01899, EC 1.1.1.42). Catalysed by isocitrate dehydrogenase: icd.
Oxalosuccinate <=> 2-Oxoglutarate. Oxalosuccinate <=> 2-Oxoglutarate + CO2 (R00268, EC 1.1.1.42). Catalysed by isocitrate dehydrogenase: icd.
2-Oxoglutarate <=> L-Glutamate. L-Glutamate + NADP+ + H2O <=> 2-Oxoglutarate + Ammonia + NADPH + H+ (R00248, EC 1.4.1.13). Catalysed by glutamate synthase (NADPH) large chain: gltB (HAPS_2102); glutamate synthase (NADPH) small chain: gltD (HAPS_2101).
5-Carboxy-2-pentenoyl-CoA <=> (3S)-3-Hydroxyadipyl-CoA. 5-Carboxy-2-pentenoyl-CoA + H2O <=> (3S)-3-Hydroxyadipyl-CoA (R06942, EC 4.2.1.17). Catalysed by 3-hydroxyacyl-CoA dehydrogenase / enoyl-CoA hydratase / 3-hydroxybutyryl-CoA epimerase: fadJ.
(3S)-3-Hydroxyadipyl-CoA <=> 3-Oxoadipyl-CoA. (3S)-3-Hydroxyadipyl-CoA + NAD+ <=> 3-Oxoadipyl-CoA + NADH + H+ (R06941, EC 1.1.1.35). Catalysed by 3-hydroxyacyl-CoA dehydrogenase / enoyl-CoA hydratase / 3-hydroxybutyryl-CoA epimerase: fadJ.
3-Oxoadipyl-CoA <=> Succinyl-CoA. Succinyl-CoA + Acetyl-CoA <=> CoA + 3-Oxoadipyl-CoA (R00829, EC 2.3.1.16). Catalysed by acetyl-CoA acyltransferase: fadI.
10-Formyltetrahydrofolate <=> 5,10-Methenyltetrahydrofolate. 5,10-Methenyltetrahydrofolate + H2O <=> 10-Formyltetrahydrofolate + H+ (R01655, EC 3.5.4.9). Catalysed by methylenetetrahydrofolate dehydrogenase (NADP+) / methenyltetrahydrofolate cyclohydrolase: folD (HAPS_1144).
5,10-Methenyltetrahydrofolate <=> 5,10-Methylenetetrahydrofolate. 5,10-Methylenetetrahydrofolate + NADP+ <=> 5,10-Methenyltetrahydrofolate + NADPH (R01220, EC 1.5.1.5). Catalysed by methylenetetrahydrofolate dehydrogenase (NADP+) / methenyltetrahydrofolate cyclohydrolase: folD.
5,10-Methylenetetrahydrofolate <=> 5-Methyltetrahydrofolate. 5-Methyltetrahydrofolate + NAD+ <=> 5,10-Methylenetetrahydrofolate + NADH + H+ (R07168, EC 1.5.1.54). Catalysed by methylenetetrahydrofolate reductase (NADH): metF (HAPS_2275).
(2R)-3-Sulfolactate <=> 3-Sulfopyruvate. (2R)-3-Sulfolactate + NAD+ <=> 3-Sulfopyruvate + NADH + H+ (R07136, EC 1.1.1.37). Catalysed by malate dehydrogenase: mdh.
L-Aspartate <=> 4-Phospho-L-aspartate. ATP + L-Aspartate <=> ADP + 4-Phospho-L-aspartate (R00480, EC 2.7.2.4). Catalysed by bifunctional aspartokinase / homoserine dehydrogenase 1: thrA (HAPS_1271).
4-Phospho-L-aspartate <=> L-Aspartate 4-semialdehyde. L-Aspartate 4-semialdehyde + Orthophosphate + NADP+ <=> 4-Phospho-L-aspartate + NADPH + H+ (R02291, EC 1.2.1.11). Catalysed by aspartate-semialdehyde dehydrogenase: asd (HAPS_0961).
L-Aspartate 4-semialdehyde <=> L-2,4-Diaminobutanoate. L-Glutamate + L-Aspartate 4-semialdehyde <=> 2-Oxoglutarate + L-2,4-Diaminobutanoate (R06977, EC 2.6.1.76). Catalysed by diaminobutyrate-2-oxoglutarate transaminase: dat (HAPS_1295).
3-Oxopropanoate <=> Acetyl-CoA. 3-Oxopropanoate + CoA + NAD+ <=> Acetyl-CoA + CO2 + NADH + H+ (R00705, EC 1.2.1.18, 1.2.1.27). Catalysed by malonate-semialdehyde dehydrogenase (acetylating) / methylmalonate-semialdehyde dehydrogenase: HAPS_1541.
3-Oxopropanoate <=> Acetyl-CoA. 3-Oxopropanoate + CoA + NADP+ <=> Acetyl-CoA + CO2 + NADPH + H+ (R00706, EC 1.2.1.18). Catalysed by malonate-semialdehyde dehydrogenase (acetylating) / methylmalonate-semialdehyde dehydrogenase: HAPS_1541.
D-Fructose 6-phosphate <=> D-Fructose 1,6-bisphosphate. ATP + D-Fructose 6-phosphate <=> ADP + D-Fructose 1,6-bisphosphate (R00756, EC 2.7.1.11). Catalysed by 6-phosphofructokinase 1: pfkA (HAPS_2188).
Oxaloacetate <=> Phosphoenolpyruvate. ATP + Oxaloacetate <=> ADP + Phosphoenolpyruvate + CO2 (R00341, EC 4.1.1.49). Catalysed by phosphoenolpyruvate carboxykinase (ATP): pckA (HAPS_0717).
(S)-Malate <=> Pyruvate + CO2. (S)-Malate + NADP+ <=> Pyruvate + CO2 + NADPH + H+ (R00216, EC 1.1.1.40). Catalysed by malate dehydrogenase (oxaloacetate-decarboxylating)(NADP+): sfcA (HAPS_2176).
(Z)-But-2-ene-1,2,3-tricarboxylate <=> (2S,3R)-3-Hydroxybutane-1,2,3-tricarboxylate. (2S,3R)-3-Hydroxybutane-1,2,3-tricarboxylate <=> (Z)-But-2-ene-1,2,3-tricarboxylate + H2O (R04425, EC 4.2.1.99). Catalysed by aconitate hydratase 2 / 2-methylisocitrate dehydratase: acnB.
Glycolate <=> Glyoxylate. Glycolate + NAD+ <=> Glyoxylate + NADH + H+ (R00717, EC 1.1.1.29). Catalysed by glycerate dehydrogenase: hprA.
Pyruvate <=> Phosphoenolpyruvate. ATP + Pyruvate <=> ADP + Phosphoenolpyruvate (R00200, EC 2.7.1.40). Catalysed by pyruvate kinase: pykA (HAPS_2182).
Pyruvate <=> Acetyl-CoA. Pyruvate + CoA + NAD+ <=> Acetyl-CoA + CO2 + NADH + H+ (R00209, EC 1.2.1.104). Catalysed by pyruvate dehydrogenase E1 component: aceE (HAPS_0492); dihydrolipoyl dehydrogenase: lpdA (HAPS_0490); pyruvate dehydrogenase E2 component (dihydrolipoyllysine-residue acetyltransferase): aceF (HAPS_0491).
Pyruvate <=> Acetyl-CoA. Acetyl-CoA + Formate <=> CoA + Pyruvate (R00212, EC 2.3.1.54). Catalysed by formate C-acetyltransferase: pflB (HAPS_0155).
L-Glutamate <=> L-Glutamine. 2 L-Glutamate + NADP+ <=> L-Glutamine + 2-Oxoglutarate + NADPH + H+ (R00114, EC 1.4.1.13). Catalysed by glutamate synthase (NADPH) large chain: gltB; glutamate synthase (NADPH) small chain: gltD.
2-Oxoglutarate <=> Succinyl-CoA. 2-Oxoglutarate + CoA + NAD+ <=> Succinyl-CoA + CO2 + NADH + H+ (R08549, EC 1.2.1.105). Catalysed by 2-oxoglutarate dehydrogenase E1 component: kgd (HAPS_0653); dihydrolipoyl dehydrogenase: lpdA; 2-oxoglutarate dehydrogenase E2 component (dihydrolipoamide succinyltransferase): sucB (HAPS_0655).
L-Glutamate <=> L-Glutamyl-tRNA(Glu). tRNA(Glu) + L-Glutamate + ATP <=> L-Glutamyl-tRNA(Glu) + Diphosphate + AMP (R05578, EC 6.1.1.17). Catalysed by glutamyl-tRNA synthetase: gltX (HAPS_2152).
L-Glutamyl-tRNA(Glu) <=> (S)-4-Amino-5-oxopentanoate. L-Glutamyl-tRNA(Glu) + NADPH + H+ <=> (S)-4-Amino-5-oxopentanoate + tRNA(Glu) + NADP+ (R04109, EC 1.2.1.70). Catalysed by glutamyl-tRNA reductase: hemA (HAPS_0733).
(S)-4-Amino-5-oxopentanoate <=> 5-Aminolevulinate. 5-Aminolevulinate <=> (S)-4-Amino-5-oxopentanoate (R02272, EC 5.4.3.8). Catalysed by glutamate-1-semialdehyde 2,1-aminomutase: hemL (HAPS_1765).
5-Aminolevulinate <=> Porphobilinogen. 2 5-Aminolevulinate <=> Porphobilinogen + 2 H2O (R00036, EC 4.2.1.24). Catalysed by porphobilinogen synthase: hemB (HAPS_1171).
Porphobilinogen <=> Hydroxymethylbilane. 4 Porphobilinogen + H2O <=> Hydroxymethylbilane + 4 Ammonia (R00084, EC 2.5.1.61). Catalysed by hydroxymethylbilane synthase: hemC (HAPS_1006).
Hydroxymethylbilane <=> Uroporphyrinogen III. Hydroxymethylbilane <=> Uroporphyrinogen III + H2O (R03165, EC 4.2.1.75). Catalysed by uroporphyrinogen-III synthase: hemD (HAPS_1005).
Uroporphyrinogen III <=> Precorrin 2. 2 S-Adenosyl-L-methionine + Uroporphyrinogen III <=> 2 S-Adenosyl-L-homocysteine + Precorrin 2 (R03194, EC 2.1.1.107). Catalysed by uroporphyrin-III C-methyltransferase: hemX (HAPS_1004).
3-Phospho-D-glycerate <=> 3-Phosphonooxypyruvate. 3-Phospho-D-glycerate + NAD+ <=> 3-Phosphonooxypyruvate + NADH + H+ (R01513, EC 1.1.1.95). Catalysed by D-3-phosphoglycerate dehydrogenase / 2-oxoglutarate reductase: serA (HAPS_1043).
D-Ribose 5-phosphate <=> 5-Phospho-alpha-D-ribose 1-diphosphate. ATP + D-Ribose 5-phosphate <=> AMP + 5-Phospho-alpha-D-ribose 1-diphosphate (R01049, EC 2.7.6.1). Catalysed by ribose-phosphate pyrophosphokinase: prsA (HAPS_2039).
L-Serine <=> O-Acetyl-L-serine. L-Serine + Acetyl-CoA <=> O-Acetyl-L-serine + CoA (R00586, EC 2.3.1.30). Catalysed by serine O-acetyltransferase: cysE (HAPS_1512).
Hydrogen sulfide + O-Acetyl-L-serine <=> Acetate + L-Cysteine. O-Acetyl-L-serine + Hydrogen sulfide <=> L-Cysteine + Acetate (R00897, EC 2.5.1.47). Catalysed by cysteine synthase: cysK (HAPS_1349).
L-Serine <=> 5,10-Methylenetetrahydromethanopterin. L-Serine + 5,6,7,8-Tetrahydromethanopterin <=> 5,10-Methylenetetrahydromethanopterin + Glycine + H2O (R09099, EC 2.1.2.1). Catalysed by glycine hydroxymethyltransferase: glyA.
2-Phospho-D-glycerate <=> 3-Phospho-D-glycerate (R01518, EC 5.4.2.11). Catalysed by 2,3-bisphosphoglycerate-dependent phosphoglycerate mutase: gpmA (HAPS_0971).
alpha-D-Glucose 6-phosphate <=> beta-D-Fructose 6-phosphate (R02740, EC 5.3.1.9). Catalysed by glucose-6-phosphate isomerase: pgi.
4-Hydroxybenzoate <=> Phenol. 4-Hydroxybenzoate <=> Phenol + CO2 (R01238, EC 4.1.1.61). Catalysed by flavin prenyltransferase: ubiX (HAPS_0313).
Formate <=> CO2. Formate + NAD+ <=> H+ + CO2 + NADH (R00519, EC 1.17.1.9). Catalysed by formate dehydrogenase major subunit: fdxG_2 (HAPS_0284), fdxG_1 (HAPS_0285); formate dehydrogenase iron-sulfur subunit: fdxH (HAPS_0286); formate dehydrogenase subunit gamma: fdxI (HAPS_0287).
D-Gluconic acid <=> 6-Phospho-D-gluconate. ATP + D-Gluconic acid <=> ADP + 6-Phospho-D-gluconate (R01737, EC 2.7.1.12). Catalysed by gluconokinase: gntK (HAPS_1788).
L-Aspartate 4-semialdehyde <=> (2S,4S)-4-Hydroxy-2,3,4,5-tetrahydrodipicolinate. L-Aspartate 4-semialdehyde + Pyruvate <=> (2S,4S)-4-Hydroxy-2,3,4,5-tetrahydrodipicolinate + H2O (R10147, EC 4.3.3.7). Catalysed by 4-hydroxy-tetrahydrodipicolinate synthase: dapA (HAPS_0278).
L-2,4-Diaminobutanoate <=> 1,3-Diaminopropane. L-2,4-Diaminobutanoate <=> 1,3-Diaminopropane + CO2 (R07650, EC 4.1.1.86). Catalysed by L-2,4-diaminobutyrate decarboxylase: ddc (HAPS_1296).
3-Hydroxypimeloyl-CoA <=> 3-Oxopimeloyl-CoA. 3-Hydroxypimeloyl-CoA + NAD+ <=> 3-Oxopimeloyl-CoA + NADH + H+ (R05305, EC 1.1.1.35). Catalysed by 3-hydroxyacyl-CoA dehydrogenase / enoyl-CoA hydratase / 3-hydroxybutyryl-CoA epimerase: fadJ.
3-Oxopimeloyl-CoA <=> Glutaryl-CoA. 3-Oxopimeloyl-CoA + CoA <=> Glutaryl-CoA + Acetyl-CoA (R05586, EC 2.3.1.16). Catalysed by acetyl-CoA acyltransferase: fadI.
Ammonia <=> L-Glutamine. ATP + L-Glutamate + Ammonia <=> ADP + Orthophosphate + L-Glutamine (R00253, EC 6.3.1.2). Catalysed by glutamine synthetase: glnA (HAPS_1634).
3'-Phosphoadenylyl sulfate <=> Adenylyl sulfate. 3'-Phosphoadenylyl sulfate + H2O <=> Adenylyl sulfate + Orthophosphate (R00508, EC 3.1.3.7). Catalysed by 3'(2'), 5'-bisphosphate nucleotidase: cysQ (HAPS_0839).
O-Succinyl-L-homoserine + Hydrogen sulfide <=> L-Homocysteine + Succinate (R01288, EC 2.5.1.48). Catalysed by cystathionine gamma-synthase: metB (HAPS_2273).
Thiosulfate <=> Sulfite. Thiosulfate + Cyanide ion <=> Sulfite + Thiocyanate (R01931, EC 2.8.1.1). Catalysed by thiosulfate sulfurtransferase: pspE (HAPS_1367).
D-Glucose 1-phosphate <=> UDP-glucose. UTP + D-Glucose 1-phosphate <=> Diphosphate + UDP-glucose (R00289, EC 2.7.7.9). Catalysed by UTP--glucose-1-phosphate uridylyltransferase: galU (HAPS_0463).
(R)-Lactate <=> Pyruvate. (R)-Lactate + NAD+ <=> Pyruvate + NADH + H+ (R00704, EC 1.1.1.28). Catalysed by D-lactate dehydrogenase (quinone): dld (HAPS_1875); D-lactate dehydrogenase: ldhA (HAPS_2117).
D-Fructose 1-phosphate <=> Glycerone phosphate. D-Fructose 1-phosphate <=> Glycerone phosphate + D-Glyceraldehyde (R02568, EC 4.1.2.13). Catalysed by fructose-bisphosphate aldolase, class II: fba.
alpha-D-Glucose <=> beta-D-Glucose (R01602, EC 5.1.3.3). Catalysed by aldose 1-epimerase: galM (HAPS_1690).
myo-Inositol <=> 2,4,6/3,5-Pentahydroxycyclohexanone. myo-Inositol + NAD+ <=> 2,4,6/3,5-Pentahydroxycyclohexanone + NADH + H+ (R01183, EC 1.1.1.18). Catalysed by myo-inositol 2-dehydrogenase / D-chiro-inositol 1-dehydrogenase: iolG (HAPS_1534).
2,4,6/3,5-Pentahydroxycyclohexanone <=> 3D-3,5/4-Trihydroxycyclohexane-1,2-dione. 2,4,6/3,5-Pentahydroxycyclohexanone <=> 3D-3,5/4-Trihydroxycyclohexane-1,2-dione + H2O (R02782, EC 4.2.1.44). Catalysed by inosose dehydratase: iolE (HAPS_1533).
3D-3,5/4-Trihydroxycyclohexane-1,2-dione <=> 5-Deoxy-D-glucuronate. 3D-3,5/4-Trihydroxycyclohexane-1,2-dione + H2O <=> 5-Deoxy-D-glucuronate (R08603, EC 3.7.1.22). Catalysed by 3D-(3,5/4)-trihydroxycyclohexane-1,2-dione acylhydrolase (decyclizing): iolD (HAPS_1532).
5-Deoxy-D-glucuronate <=> 2-Deoxy-5-keto-D-gluconic acid (R08503, EC 5.3.1.30). Catalysed by 5-deoxy-glucuronate isomerase: iolB (HAPS_1542).
2-Deoxy-5-keto-D-gluconic acid <=> 2-Deoxy-5-keto-D-gluconic acid 6-phosphate. 2-Deoxy-5-keto-D-gluconic acid + ATP <=> 2-Deoxy-5-keto-D-gluconic acid 6-phosphate + ADP (R05661, EC 2.7.1.92). Catalysed by 5-dehydro-2-deoxygluconokinase: iolC (HAPS_1531).
L-Homoserine <=> O-Phospho-L-homoserine. ATP + L-Homoserine <=> ADP + O-Phospho-L-homoserine (R01771, EC 2.7.1.39). Catalysed by homoserine kinase: thrB (HAPS_1272).
O-Phospho-L-homoserine <=> L-Threonine. O-Phospho-L-homoserine + H2O <=> L-Threonine + Orthophosphate (R01466, EC 4.2.3.1). Catalysed by threonine synthase: thrC (HAPS_2081).
L-Homoserine <=> L-Aspartate 4-semialdehyde. L-Homoserine + NAD+ <=> L-Aspartate 4-semialdehyde + NADH + H+ (R01773, EC 1.1.1.3). Catalysed by bifunctional aspartokinase / homoserine dehydrogenase 1: thrA.
L-Homoserine <=> L-Aspartate 4-semialdehyde. L-Homoserine + NADP+ <=> L-Aspartate 4-semialdehyde + NADPH + H+ (R01775, EC 1.1.1.3). Catalysed by bifunctional aspartokinase / homoserine dehydrogenase 1: thrA.
L-Homoserine <=> O-Succinyl-L-homoserine. Succinyl-CoA + L-Homoserine <=> CoA + O-Succinyl-L-homoserine (R01777, EC 2.3.1.46). Catalysed by homoserine O-acetyltransferase/O-succinyltransferase: metX (HAPS_0134).
N-Succinyl-LL-2,6-diaminoheptanedioate <=> LL-2,6-Diaminoheptanedioate. N-Succinyl-LL-2,6-diaminoheptanedioate + H2O <=> Succinate + LL-2,6-Diaminoheptanedioate (R02734, EC 3.5.1.18). Catalysed by succinyl-diaminopimelate desuccinylase: dapE (HAPS_2008).
LL-2,6-Diaminoheptanedioate <=> meso-2,6-Diaminoheptanedioate (R02735, EC 5.1.1.7). Catalysed by diaminopimelate epimerase: dapF (HAPS_2073).
meso-2,6-Diaminoheptanedioate <=> L-Lysine. meso-2,6-Diaminoheptanedioate <=> L-Lysine + CO2 (R00451, EC 4.1.1.20). Catalysed by diaminopimelate decarboxylase: lysA (HAPS_1469).
L-Fucose <=> L-Fuculose (R03163, EC 5.3.1.25, 5.3.1.3). Catalysed by L-fucose/D-arabinose isomerase: fucI (HAPS_1526).
L-Fuculose <=> L-Fuculose 1-phosphate. ATP + L-Fuculose <=> ADP + L-Fuculose 1-phosphate (R03241, EC 2.7.1.51). Catalysed by L-fuculokinase: fucK (HAPS_1527).
L-Fuculose 1-phosphate <=> (S)-Lactaldehyde + Glycerone phosphate. L-Fuculose 1-phosphate <=> Glycerone phosphate + (S)-Lactaldehyde (R02262, EC 4.1.2.17). Catalysed by L-fuculose-phosphate aldolase: fucA (HAPS_1529).
7-Methyl-3-oxo-6-octenoyl-CoA <=> 5-Methylhex-4-enoyl-CoA + Acetyl-CoA. 7-Methyl-3-oxo-6-octenoyl-CoA + CoA <=> 5-Methylhex-4-enoyl-CoA + Acetyl-CoA (R08091, EC 2.3.1.16). Catalysed by acetyl-CoA acyltransferase: fadI.
(2E)-5-Methylhexa-2,4-dienoyl-CoA <=> 3-Hydroxy-5-methylhex-4-enoyl-CoA. (2E)-5-Methylhexa-2,4-dienoyl-CoA + H2O <=> 3-Hydroxy-5-methylhex-4-enoyl-CoA (R08093, EC 4.2.1.17). Catalysed by 3-hydroxyacyl-CoA dehydrogenase / enoyl-CoA hydratase / 3-hydroxybutyryl-CoA epimerase: fadJ.
3-Hydroxy-5-methylhex-4-enoyl-CoA <=> 5-Methyl-3-oxo-4-hexenoyl-CoA. 3-Hydroxy-5-methylhex-4-enoyl-CoA + NAD+ <=> 5-Methyl-3-oxo-4-hexenoyl-CoA + NADH + H+ (R08094, EC 1.1.1.35). Catalysed by 3-hydroxyacyl-CoA dehydrogenase / enoyl-CoA hydratase / 3-hydroxybutyryl-CoA epimerase: fadJ.
5-Methyl-3-oxo-4-hexenoyl-CoA <=> 3-Methylcrotonyl-CoA. 5-Methyl-3-oxo-4-hexenoyl-CoA + CoA <=> 3-Methylcrotonyl-CoA + Acetyl-CoA (R08095, EC 2.3.1.16). Catalysed by acetyl-CoA acyltransferase: fadI.
O-Phospho-L-serine <=> 3-Phosphonooxypyruvate. O-Phospho-L-serine + 2-Oxoglutarate <=> 3-Phosphonooxypyruvate + L-Glutamate (R04173, EC 2.6.1.52). Catalysed by phosphoserine aminotransferase: serC (HAPS_0346).
2,3,4,5-Tetrahydrodipicolinate <=> (2S,4S)-4-Hydroxy-2,3,4,5-tetrahydrodipicolinate. 2,3,4,5-Tetrahydrodipicolinate + NAD+ + H2O <=> (2S,4S)-4-Hydroxy-2,3,4,5-tetrahydrodipicolinate + NADH + H+ (R04198, EC 1.17.1.8). Catalysed by 4-hydroxy-tetrahydrodipicolinate reductase: dapB (HAPS_2274).
2,3,4,5-Tetrahydrodipicolinate <=> (2S,4S)-4-Hydroxy-2,3,4,5-tetrahydrodipicolinate. 2,3,4,5-Tetrahydrodipicolinate + NADP+ + H2O <=> (2S,4S)-4-Hydroxy-2,3,4,5-tetrahydrodipicolinate + NADPH + H+ (R04199, EC 1.17.1.8). Catalysed by 4-hydroxy-tetrahydrodipicolinate reductase: dapB.
2,3,4,5-Tetrahydrodipicolinate <=> N-Succinyl-2-L-amino-6-oxoheptanedioate. Succinyl-CoA + 2,3,4,5-Tetrahydrodipicolinate + H2O <=> CoA + N-Succinyl-2-L-amino-6-oxoheptanedioate (R04365, EC 2.3.1.117). Catalysed by 2,3,4,5-tetrahydropyridine-2,6-dicarboxylate N-succinyltransferase: dapD (HAPS_1290).
Benzoylacetyl-CoA <=> Benzoyl-CoA. Benzoylacetyl-CoA + CoA <=> Benzoyl-CoA + Acetyl-CoA (R05506, EC 2.3.1.16). Catalysed by acetyl-CoA acyltransferase: fadI.
1D-chiro-Inositol <=> 1-Keto-D-chiro-inositol. 1D-chiro-Inositol + NAD+ <=> 1-Keto-D-chiro-inositol + NADH + H+ (R09951, EC 1.1.1.369). Catalysed by myo-inositol 2-dehydrogenase / D-chiro-inositol 1-dehydrogenase: iolG.
3,24-Dioxocholest-4-en-26-oyl-CoA <=> 3-Oxochol-4-en-24-oyl-CoA. 3,24-Dioxocholest-4-en-26-oyl-CoA + CoA <=> 3-Oxochol-4-en-24-oyl-CoA + Propanoyl-CoA (R13467, EC 2.3.1.16). Catalysed by acetyl-CoA acyltransferase: fadI.
3,22-Dioxochol-4-en-24-oyl-CoA <=> 3-Oxopregnene-20-carboxyl-CoA. 3,22-Dioxochol-4-en-24-oyl-CoA + CoA <=> 3-Oxopregnene-20-carboxyl-CoA + Acetyl-CoA (R13471, EC 2.3.1.16). Catalysed by acetyl-CoA acyltransferase: fadI.
3-[(3aS,4S,5R,7aS)-5-Hydroxy-7a-methyl-1-oxooctahydro-1H-inden-4-yl]-3-oxopropanoyl-CoA <=> (3aS,4S,5R,7aS)-5-Hydroxy-7a-methyl-1-oxooctahydro-1H-indene-4-carboxyl-CoA + Acetyl-CoA. 3-[(3aS,4S,5R,7aS)-5-Hydroxy-7a-methyl-1-oxooctahydro-1H-inden-4-yl]-3-oxopropanoyl-CoA + CoA <=> (3aS,4S,5R,7aS)-5-Hydroxy-7a-methyl-1-oxooctahydro-1H-indene-4-carboxyl-CoA + Acetyl-CoA (R13479, EC 2.3.1.16). Catalysed by acetyl-CoA acyltransferase: fadI.
9-Carboxy-6-methyl-3,7-dioxononanoyl-CoA <=> 7-Carboxy-4-methyl-5-oxoheptanoyl-CoA. 9-Carboxy-6-methyl-3,7-dioxononanoyl-CoA + CoA <=> 7-Carboxy-4-methyl-5-oxoheptanoyl-CoA + Acetyl-CoA (R13483, EC 2.3.1.16). Catalysed by acetyl-CoA acyltransferase: fadI.

Other genes on the map:
fucU (HAPS_1528): fucose operon FucU protein [K02431; EC 5.1.3.29]
fdx (HAPS_0060): ferredoxin, 2Fe-2S [K04755]

Modules complete in this genome:
Pentose phosphate pathway (Pentose phosphate cycle) (M00004)
Pentose phosphate pathway, oxidative phase, glucose-6P => ribulose-5P (M00006)
Pentose phosphate pathway, non-oxidative phase, fructose-6P => ribose-5P (M00007)
Phosphate acetyltransferase-acetate kinase pathway, acetyl-CoA => acetate (M00579)
CAM (Crassulacean acid metabolism), dark (M00168)
